Two-component system - Chlamydia trachomatis L2b/8200/07
KEGG pathway ctlq02020
Organism: Chlamydia trachomatis L2b/8200/07 (Prokaryotes > Bacteria > Chlamydiota > Chlamydia)
Genes are placed on KEGG's reference pathway by orthology. The organism may not use every step.
Class: Environmental Information Processing > Signal transduction

Interactions and regulation (reference wiring, genes placed by orthology)
- Key: -> activation, -| inhibition, => induced expression, =| repressed expression, --- binding, -+- dissociation, ..> indirect effect, -/- lost interaction, ... state change.
- D-Glucose 6-phosphate is linked to L2B8200_00571 [uhpC] (relation type not given)
- Acetoacetate is linked to L2B8200_00487 [atoS] (relation type not given)
- L2B8200_00487 [atoS] -> L2B8200_00488 [atoC] (phosphorylation)

Genes
- L2B8200_00876: serine endoprotease [K04771; EC 3.4.21.107]
- L2B8200_00064: RNA polymerase sigma factor sigma-28 [K02405]
- L2B8200_00255: chromosomal replication initiation protein [K02313]
- L2B8200_00280: chromosomal replication initiation protein [K02313]
- L2B8200_00571: regulatory protein UhpC [K07783]
- L2B8200_00487: sensory histidine kinase AtoS [K07710; EC 2.7.13.3]
- L2B8200_00488: acetoacetate metabolism regulatory protein AtoC [K07714]
- L2B8200_00639: RNA polymerase factor sigma-54 [K03092]
- L2B8200_00014: cytochrome bd-II oxidase subunit 1 [K00425; EC 7.1.1.7]
- L2B8200_00015: cytochrome bd-II oxidase subunit 2 [K00426; EC 7.1.1.7]
